# Carbon metabolism - Alysiella filiformis
KEGG pathway aff01200
Organism: Alysiella filiformis (Prokaryotes > Bacteria > Betaproteobacteria > Alysiella)
Projected from a reference pathway through KEGG orthologs, so not all of it need apply to this organism.
Class: Pathway map

Carbon metabolism is the most basic aspect of life. This map presents an overall view of central carbon metabolism, where the number of carbons is shown for each compound denoted by a circle, excluding a cofactor (CoA, CoM, THF, or THMPT) that is replaced by an asterisk. The map contains carbon utilization pathways of glycolysis (map00010), pentose phosphate pathway (map00030), and citrate cycle (map00020), and six known carbon fixation pathways (map00710 and map00720) as well as some pathways of methane metabolism (map00680). The six carbon fixation pathways are: (1) reductive pentose phosphate cycle (Calvin cycle) in plants and cyanobacteria that perform oxygenic photosynthesis, (2) reductive citrate cycle in photosynthetic green sulfur bacteria and some chemolithoautotrophs, (3) 3-hydroxypropionate bi-cycle in photosynthetic green nonsulfur bacteria, two variants of 4-hydroxybutyrate pathways in Crenarchaeota called (4) hydroxypropionate-hydroxybutyrate cycle and (5) dicarboxylate-hydroxybutyrate cycle, and (6) reductive acetyl-CoA pathway in methanogenic bacteria.

[Pentose phosphate pathway (Pentose phosphate cycle) (module M00004, complete in this genome)]
(1) beta-D-Glucose 6-phosphate => D-Glucono-1,5-lactone 6-phosphate. beta-D-Glucose 6-phosphate + NADP+ <=> D-Glucono-1,5-lactone 6-phosphate + NADPH + H+ (R02736, EC 1.1.1.363, 1.1.1.49). Catalysed by glucose-6-phosphate 1-dehydrogenase: zwf (H3L97_03675). Alternatively: beta-D-Glucose 6-phosphate + NAD+ <=> D-Glucono-1,5-lactone 6-phosphate + NADH + H+ (R10907, EC 1.1.1.363). Catalysed by glucose-6-phosphate 1-dehydrogenase: zwf.
(2) D-Glucono-1,5-lactone 6-phosphate => 6-Phospho-D-gluconate. D-Glucono-1,5-lactone 6-phosphate + H2O <=> 6-Phospho-D-gluconate (R02035, EC 3.1.1.31). Catalysed by 6-phosphogluconolactonase: pgl (H3L97_03780).
(3) 6-Phospho-D-gluconate => D-Ribulose 5-phosphate. 6-Phospho-D-gluconate + NADP+ <=> D-Ribulose 5-phosphate + CO2 + NADPH + H+ (R01528, EC 1.1.1.44). Catalysed by 6-phosphogluconate dehydrogenase: gnd (H3L97_02510). Alternatively: 6-Phospho-D-gluconate + NAD+ <=> D-Ribulose 5-phosphate + CO2 + NADH + H+ (R10221, EC 1.1.1.343). Catalysed by 6-phosphogluconate dehydrogenase: gnd.
(4) D-Ribulose 5-phosphate <=> D-Xylulose 5-phosphate (R01529, EC 5.1.3.1). Catalysed by ribulose-phosphate 3-epimerase: rpe (H3L97_07975).
(5) From the product of step 3: D-Ribulose 5-phosphate <=> D-Ribose 5-phosphate. D-Ribose 5-phosphate <=> D-Ribulose 5-phosphate (R01056, EC 5.3.1.6). Catalysed by ribose 5-phosphate isomerase A: rpiA (H3L97_00430).
(6) D-Ribose 5-phosphate + D-Xylulose 5-phosphate <=> Sedoheptulose 7-phosphate + D-Glyceraldehyde 3-phosphate. Sedoheptulose 7-phosphate + D-Glyceraldehyde 3-phosphate <=> D-Ribose 5-phosphate + D-Xylulose 5-phosphate (R01641, EC 2.2.1.1). Catalysed by transketolase: tkt (H3L97_09810).
(7) Sedoheptulose 7-phosphate + D-Glyceraldehyde 3-phosphate <=> D-Erythrose 4-phosphate + D-Fructose 6-phosphate (R08575, EC 2.2.1.2). Catalysed by transaldolase: tal (H3L97_06150).
(8) D-Erythrose 4-phosphate + D-Xylulose 5-phosphate <=> D-Fructose 6-phosphate + D-Glyceraldehyde 3-phosphate. D-Fructose 6-phosphate + D-Glyceraldehyde 3-phosphate <=> D-Erythrose 4-phosphate + D-Xylulose 5-phosphate (R01067, EC 2.2.1.1). Catalysed by transketolase: tkt.
(9) D-Fructose 6-phosphate <=> alpha-D-Glucose 6-phosphate. alpha-D-Glucose 6-phosphate <=> D-Fructose 6-phosphate (R13199, EC 5.3.1.9). Catalysed by glucose-6-phosphate isomerase: pgi (H3L97_01315).
(10) alpha-D-Glucose 6-phosphate <=> beta-D-Glucose 6-phosphate (R02739, EC 5.3.1.9). Catalysed by glucose-6-phosphate isomerase: pgi.

[Glycolysis, core module involving three-carbon compounds (module M00002, complete in this genome)]
(1) Glycerone phosphate <=> D-Glyceraldehyde 3-phosphate. D-Glyceraldehyde 3-phosphate <=> Glycerone phosphate (R01015, EC 5.3.1.1). Catalysed by triosephosphate isomerase (TIM): H3L97_00700.
(2) D-Glyceraldehyde 3-phosphate <=> 3-Phospho-D-glyceroyl phosphate. D-Glyceraldehyde 3-phosphate + Orthophosphate + NAD+ <=> 3-Phospho-D-glyceroyl phosphate + NADH + H+ (R01061, EC 1.2.1.12). Catalysed by glyceraldehyde 3-phosphate dehydrogenase (phosphorylating): gap (H3L97_02645).
(3) 3-Phospho-D-glyceroyl phosphate <=> 3-Phospho-D-glycerate. ATP + 3-Phospho-D-glycerate <=> ADP + 3-Phospho-D-glyceroyl phosphate (R01512, EC 2.7.2.3). Catalysed by phosphoglycerate kinase: H3L97_01690.
(4) 3-Phospho-D-glycerate <=> 2-Phospho-D-glycerate. 2-Phospho-D-glycerate <=> 3-Phospho-D-glycerate (R01518, EC 5.4.2.11). Catalysed by 2,3-bisphosphoglycerate-dependent phosphoglycerate mutase: H3L97_01180, H3L97_05800.
(5) 2-Phospho-D-glycerate <=> Phosphoenolpyruvate. 2-Phospho-D-glycerate <=> Phosphoenolpyruvate + H2O (R00658, EC 4.2.1.11). Catalysed by enolase 1/2/3: eno (H3L97_07530).
(6) Phosphoenolpyruvate => Pyruvate. ATP + Pyruvate <=> ADP + Phosphoenolpyruvate (R00200, EC 2.7.1.40). Catalysed by pyruvate kinase: pyk (H3L97_11120).

[Methylcitrate cycle (module M00982, complete in this genome)]
(1) Oxaloacetate + Propanoyl-CoA <=> 2-Methylcitrate. 2-Methylcitrate + CoA <=> Propanoyl-CoA + Oxaloacetate + H2O (R00931, EC 2.3.3.5). Catalysed by 2-methylcitrate synthase: prpC (H3L97_00815).
(2) 2-Methylcitrate => 2-Methyl-trans-aconitate. 2-Methylcitrate <=> 2-Methyl-trans-aconitate + H2O (R11263, EC 4.2.1.117). Catalysed by 2-methylcitrate dehydratase (2-methyl-trans-aconitate forming): acnD (H3L97_00765).
(3) 2-Methyl-trans-aconitate <=> (Z)-But-2-ene-1,2,3-tricarboxylate (R11264, EC 5.3.3.-). Catalysed by 2-methylaconitate isomerase: prpF (H3L97_00840).
(4) (Z)-But-2-ene-1,2,3-tricarboxylate <=> (2S,3R)-3-Hydroxybutane-1,2,3-tricarboxylate. (2S,3R)-3-Hydroxybutane-1,2,3-tricarboxylate <=> (Z)-But-2-ene-1,2,3-tricarboxylate + H2O (R04425, EC 4.2.1.99). Catalysed by aconitate hydratase 2 / 2-methylisocitrate dehydratase: acnB (H3L97_08150).
(5) (2S,3R)-3-Hydroxybutane-1,2,3-tricarboxylate <=> Succinate. (2S,3R)-3-Hydroxybutane-1,2,3-tricarboxylate <=> Pyruvate + Succinate (R00409, EC 4.1.3.30). Catalysed by methylisocitrate lyase: prpB (H3L97_00830).
(6) Succinate <=> Fumarate. Quinone + Succinate <=> Hydroquinone + Fumarate (R02164, EC 1.3.5.1). Catalysed by succinate dehydrogenase flavoprotein subunit: sdhA (H3L97_09510); succinate dehydrogenase iron-sulfur subunit: H3L97_09515; succinate dehydrogenase cytochrome b subunit: sdhC (H3L97_09500); succinate dehydrogenase membrane anchor subunit: sdhD (H3L97_09505).
(7) Fumarate <=> (S)-Malate. (S)-Malate <=> Fumarate + H2O (R01082, EC 4.2.1.2). Catalysed by fumarate hydratase, class II: fumC (H3L97_02180).
(8) (S)-Malate => Oxaloacetate. (S)-Malate + Quinone <=> Oxaloacetate + Hydroquinone (R00361, EC 1.1.5.4). Catalysed by malate dehydrogenase (quinone): mqo (H3L97_08015).

[Entner-Doudoroff pathway, glucose-6P => glyceraldehyde-3P + pyruvate (module M00008, complete in this genome)]
(1) beta-D-Glucose 6-phosphate => D-Glucono-1,5-lactone 6-phosphate. Reaction R02736 (zwf), as in step 1 of module M00004.
(2) D-Glucono-1,5-lactone 6-phosphate => 6-Phospho-D-gluconate. Reaction R02035 (pgl), as in step 2 of module M00004.
(3) 6-Phospho-D-gluconate => 2-Dehydro-3-deoxy-6-phospho-D-gluconate. 6-Phospho-D-gluconate <=> 2-Dehydro-3-deoxy-6-phospho-D-gluconate + H2O (R02036, EC 4.2.1.12). Catalysed by phosphogluconate dehydratase: edd (H3L97_03330).
(4) 2-Dehydro-3-deoxy-6-phospho-D-gluconate <=> D-Glyceraldehyde 3-phosphate + Pyruvate (R05605, EC 4.1.2.14). Catalysed by 2-dehydro-3-deoxyphosphogluconate aldolase / (4S)-4-hydroxy-2-oxoglutarate aldolase: H3L97_03245.

[Glycine cleavage system (module M00621, complete in this genome)]
(1) Glycine + Lipoylprotein <=> [Protein]-S8-aminomethyldihydrolipoyllysine + CO2 (R03425, EC 1.4.4.2). Catalysed by glycine cleavage system P protein (glycine dehydrogenase): gcvP (H3L97_01515).
(2) [Protein]-S8-aminomethyldihydrolipoyllysine + Tetrahydrofolate <=> Dihydrolipoylprotein + 5,10-Methylenetetrahydrofolate + Ammonia (R04125, EC 2.1.2.10). Catalysed by glycine cleavage system T protein (aminomethyltransferase): gcvT (H3L97_01490).
(3) Dihydrolipoylprotein => Lipoylprotein. Dihydrolipoylprotein + NAD+ <=> Lipoylprotein + NADH + H+ (R03815, EC 1.8.1.4). Catalysed by dihydrolipoyl dehydrogenase: lpdA (H3L97_01485), lpdA (H3L97_08110), H3L97_11210.
(4) From the substrate of step 2: Glycine + Tetrahydrofolate => Ammonia + 5,10-Methylenetetrahydrofolate. Glycine + Tetrahydrofolate + NAD+ <=> 5,10-Methylenetetrahydrofolate + Ammonia + CO2 + NADH + H+ (R01221, EC 1.4.1.27). Catalysed by glycine cleavage system P protein (glycine dehydrogenase): gcvP; dihydrolipoyl dehydrogenase: lpdA, H3L97_11210; glycine cleavage system T protein (aminomethyltransferase): gcvT; glycine cleavage system H protein: gcvH (H3L97_01495).

[Citrate cycle, first carbon oxidation, oxaloacetate => 2-oxoglutarate (module M00010, complete in this genome)]
(1) Oxaloacetate + Acetyl-CoA <=> Citrate. Citrate + CoA <=> Acetyl-CoA + H2O + Oxaloacetate (R00351, EC 2.3.3.1, 2.3.3.5). Catalysed by citrate synthase: gltA (H3L97_09525); 2-methylcitrate synthase: prpC.
(2) Citrate => Isocitrate. Citrate <=> cis-Aconitate + H2O (R01325, EC 4.2.1.3). Catalysed by aconitate hydratase 2 / 2-methylisocitrate dehydratase: acnB. Then: Isocitrate <=> cis-Aconitate + H2O (R01900, EC 4.2.1.3). Catalysed by aconitate hydratase 2 / 2-methylisocitrate dehydratase: acnB. Alternatively: Citrate <=> Isocitrate (R01324, EC 4.2.1.3). Catalysed by aconitate hydratase 2 / 2-methylisocitrate dehydratase: acnB.
(3) Isocitrate => 2-Oxoglutarate. Isocitrate + NADP+ <=> Oxalosuccinate + NADPH + H+ (R01899, EC 1.1.1.42). Catalysed by isocitrate dehydrogenase: H3L97_08345. Then: Oxalosuccinate <=> 2-Oxoglutarate + CO2 (R00268, EC 1.1.1.42). Catalysed by isocitrate dehydrogenase: H3L97_08345. Alternatively: Isocitrate + NADP+ <=> 2-Oxoglutarate + CO2 + NADPH + H+ (R00267, EC 1.1.1.42). Catalysed by isocitrate dehydrogenase: H3L97_08345.

[Cysteine biosynthesis, serine => cysteine (module M00021, complete in this genome)]
(1) L-Serine => O-Acetyl-L-serine. L-Serine + Acetyl-CoA <=> O-Acetyl-L-serine + CoA (R00586, EC 2.3.1.30). Catalysed by serine O-acetyltransferase: cysE (H3L97_08715).
(2) O-Acetyl-L-serine + Hydrogen sulfide => L-Cysteine. O-Acetyl-L-serine + Hydrogen sulfide <=> L-Cysteine + Acetate (R00897, EC 2.5.1.47). Catalysed by cysteine synthase: cysK (H3L97_07690).

[Phosphate acetyltransferase-acetate kinase pathway, acetyl-CoA => acetate (module M00579, complete in this genome)]
(1) Acetyl-CoA <=> Acetyl phosphate. Acetyl-CoA + Orthophosphate <=> CoA + Acetyl phosphate (R00230, EC 2.3.1.8). Catalysed by phosphate acetyltransferase: pta (H3L97_09075).
(2) Acetyl phosphate <=> Acetate. ATP + Acetate <=> ADP + Acetyl phosphate (R00315, EC 2.7.2.1). Catalysed by acetate kinase: H3L97_08245.

[Reductive pentose phosphate cycle (Calvin cycle) (module M00165, partly present)]
(1) CO2 + D-Ribulose 1,5-bisphosphate => 3-Phospho-D-glycerate. Reaction R00024. No gene is listed for this step.
(2) 3-Phospho-D-glycerate <=> 3-Phospho-D-glyceroyl phosphate. Reaction R01512 (H3L97_01690), as in step 3 of module M00002.
(3) 3-Phospho-D-glyceroyl phosphate <=> D-Glyceraldehyde 3-phosphate. Reaction R01061 (gap), as in step 2 of module M00002.
(4) D-Glyceraldehyde 3-phosphate <=> Glycerone phosphate. Reaction R01015 (H3L97_00700), as in step 1 of module M00002.
(5) D-Glyceraldehyde 3-phosphate + Glycerone phosphate <=> D-Fructose 1,6-bisphosphate. D-Fructose 1,6-bisphosphate <=> Glycerone phosphate + D-Glyceraldehyde 3-phosphate (R01068, EC 4.1.2.13). Catalysed by fructose-bisphosphate aldolase, class II: H3L97_05445.
(6) D-Fructose 1,6-bisphosphate => D-Fructose 6-phosphate. D-Fructose 1,6-bisphosphate + H2O <=> D-Fructose 6-phosphate + Orthophosphate (R00762, EC 3.1.3.11). Catalysed by fructose-1,6-bisphosphatase I: H3L97_10175.
(7) D-Fructose 6-phosphate + D-Glyceraldehyde 3-phosphate <=> D-Erythrose 4-phosphate + D-Xylulose 5-phosphate. Reaction R01067 (tkt), as in step 8 of module M00004.
(8) D-Erythrose 4-phosphate + Glycerone phosphate => Sedoheptulose 1,7-bisphosphate. Sedoheptulose 1,7-bisphosphate <=> Glycerone phosphate + D-Erythrose 4-phosphate (R01829, EC 4.1.2.13). Catalysed by fructose-bisphosphate aldolase, class II: H3L97_05445.
(9) From the product of step 7: D-Erythrose 4-phosphate + D-Fructose 6-phosphate <=> Sedoheptulose 7-phosphate + D-Glyceraldehyde 3-phosphate. Reaction R08575 (tal), as in step 7 of module M00004.
(10) From the product of step 8: Sedoheptulose 1,7-bisphosphate => Sedoheptulose 7-phosphate. Reaction R01845. No gene is listed for this step.
(11) Sedoheptulose 7-phosphate + D-Glyceraldehyde 3-phosphate <=> D-Ribose 5-phosphate + D-Xylulose 5-phosphate. Reaction R01641 (tkt), as in step 6 of module M00004.
(12) D-Ribose 5-phosphate <=> D-Ribulose 5-phosphate. Reaction R01056 (rpiA), as in step 5 of module M00004.
(13) From the product of step 11: D-Xylulose 5-phosphate <=> D-Ribulose 5-phosphate. Reaction R01529 (rpe), as in step 4 of module M00004.
(14) D-Ribulose 5-phosphate => D-Ribulose 1,5-bisphosphate. Reaction R01523. No gene is listed for this step.

[Serine biosynthesis, glycerate-3P => serine (module M00020, partly present)]
(1) 3-Phospho-D-glycerate => 3-Phosphonooxypyruvate. Reaction R01513. No gene is listed for this step.
(2) 3-Phosphonooxypyruvate => O-Phospho-L-serine. O-Phospho-L-serine + 2-Oxoglutarate <=> 3-Phosphonooxypyruvate + L-Glutamate (R04173, EC 2.6.1.52). Catalysed by phosphoserine aminotransferase: serC (H3L97_04255).
(3) O-Phospho-L-serine => L-Serine. O-Phospho-L-serine + H2O <=> L-Serine + Orthophosphate (R00582, EC 3.1.3.3). Catalysed by phosphoserine phosphatase: serB (H3L97_06565).

[C4-dicarboxylic acid cycle, NADP - malic enzyme type (module M00172, partly present)]
(1) Phosphoenolpyruvate => Oxaloacetate. Orthophosphate + Oxaloacetate <=> H2O + Phosphoenolpyruvate + CO2 (R00345, EC 4.1.1.31). Catalysed by phosphoenolpyruvate carboxylase: ppc (H3L97_10080).
(2) Oxaloacetate <=> (S)-Malate. Reaction R00343. No gene is listed for this step.
(3) (S)-Malate <=> Pyruvate + CO2. (S)-Malate + NADP+ <=> Pyruvate + CO2 + NADPH + H+ (R00216, EC 1.1.1.40). Catalysed by malate dehydrogenase (oxaloacetate-decarboxylating)(NADP+): H3L97_06715.
(4) Pyruvate => Phosphoenolpyruvate. Reaction R00206. No gene is listed for this step.

[Further reactions]
Acetyl-CoA => Malonyl-CoA. ATP + Acetyl-CoA + HCO3- <=> ADP + Orthophosphate + Malonyl-CoA (R00742, EC 6.4.1.2). Catalysed by acetyl-CoA carboxylase, biotin carboxylase subunit: accC (H3L97_06385); acetyl-CoA carboxylase carboxyl transferase subunit alpha: H3L97_07980; acetyl-CoA carboxylase carboxyl transferase subunit beta: H3L97_07520; acetyl-CoA carboxylase biotin carboxyl carrier protein: H3L97_06400.
Pyruvate => Phosphoenolpyruvate. ATP + Pyruvate + H2O <=> AMP + Phosphoenolpyruvate + Orthophosphate (R00199, EC 2.7.9.2). Catalysed by pyruvate, water dikinase: ppsA (H3L97_06170).
alpha-D-Glucose => alpha-D-Glucose 6-phosphate. ATP + alpha-D-Glucose <=> ADP + alpha-D-Glucose 6-phosphate (R01786, EC 2.7.1.2). Catalysed by glucokinase: H3L97_03785.
Glycine => L-Serine. 5,10-Methylenetetrahydrofolate + Glycine + H2O <=> Tetrahydrofolate + L-Serine (R00945, EC 2.1.2.1). Catalysed by glycine hydroxymethyltransferase: H3L97_01795.
Hydroxypyruvate => D-Glycerate. D-Glycerate + NAD+ <=> Hydroxypyruvate + NADH + H+ (R01388, EC 1.1.1.29). Catalysed by glycerate dehydrogenase: H3L97_04015.
Formate + Tetrahydrofolate => 10-Formyltetrahydrofolate. Tetrahydrofolate + Formate + ATP <=> ADP + Orthophosphate + 10-Formyltetrahydrofolate (R00943, EC 6.3.4.3). Catalysed by formate--tetrahydrofolate ligase: H3L97_04215.
10-Formyltetrahydrofolate => 5,10-Methenyltetrahydrofolate. 5,10-Methenyltetrahydrofolate + H2O <=> 10-Formyltetrahydrofolate + H+ (R01655, EC 3.5.4.9). Catalysed by methylenetetrahydrofolate dehydrogenase (NADP+) / methenyltetrahydrofolate cyclohydrolase: folD (H3L97_09795).
5,10-Methenyltetrahydrofolate => 5,10-Methylenetetrahydrofolate. 5,10-Methylenetetrahydrofolate + NADP+ <=> 5,10-Methenyltetrahydrofolate + NADPH (R01220, EC 1.5.1.5). Catalysed by methylenetetrahydrofolate dehydrogenase (NADP+) / methenyltetrahydrofolate cyclohydrolase: folD.
5,10-Methylenetetrahydrofolate => 5-Methyltetrahydrofolate. 5-Methyltetrahydrofolate + NAD+ <=> 5,10-Methylenetetrahydrofolate + NADH + H+ (R07168, EC 1.5.1.54). Catalysed by methylenetetrahydrofolate reductase (NADH): metF (H3L97_09280).
D-Ribose 5-phosphate <=> 5-Phospho-alpha-D-ribose 1-diphosphate. ATP + D-Ribose 5-phosphate <=> AMP + 5-Phospho-alpha-D-ribose 1-diphosphate (R01049, EC 2.7.6.1). Catalysed by ribose-phosphate pyrophosphokinase: H3L97_04790.
Succinyl-CoA <=> Succinate. Succinyl-CoA + Acetate <=> Acetyl-CoA + Succinate (R10343, EC 2.8.3.18). Catalysed by succinyl-CoA:acetate CoA-transferase: H3L97_08585.
Pyruvate => Acetyl-CoA. Pyruvate + CoA + NAD+ <=> Acetyl-CoA + CO2 + NADH + H+ (R00209, EC 1.2.1.104). Catalysed by pyruvate dehydrogenase E1 component: aceE (H3L97_08270); dihydrolipoyl dehydrogenase: lpdA, H3L97_11210; pyruvate dehydrogenase E2 component (dihydrolipoyllysine-residue acetyltransferase): aceF (H3L97_08250).
2-Oxoglutarate => Succinyl-CoA. 2-Oxoglutarate + CoA + NAD+ <=> Succinyl-CoA + CO2 + NADH + H+ (R08549, EC 1.2.1.105). Catalysed by dihydrolipoyl dehydrogenase: lpdA, H3L97_11210; 2-oxoglutarate dehydrogenase E2 component (dihydrolipoamide succinyltransferase): odhB (H3L97_09400).
alpha-D-Glucose 6-phosphate <=> beta-D-Fructose 6-phosphate (R02740, EC 5.3.1.9). Catalysed by glucose-6-phosphate isomerase: pgi.
L-Serine => Ammonia + Pyruvate. L-Serine <=> Pyruvate + Ammonia (R00220, EC 4.3.1.17, 4.3.1.19). Catalysed by L-serine dehydratase: H3L97_08175; threonine dehydratase: ilvA (H3L97_07280).
D-Gluconic acid => 6-Phospho-D-gluconate. ATP + D-Gluconic acid <=> ADP + 6-Phospho-D-gluconate (R01737, EC 2.7.1.12). Catalysed by gluconokinase: H3L97_11535.

[Modules complete in this genome]
Cysteine biosynthesis, serine => cysteine (M00021)
Citrate cycle, first carbon oxidation, oxaloacetate => 2-oxoglutarate (M00010)
Glycolysis, core module involving three-carbon compounds (M00002)
Pentose phosphate pathway (Pentose phosphate cycle) (M00004)
PRPP biosynthesis, ribose-5P => PRPP (M00005)
Pentose phosphate pathway, oxidative phase, glucose-6P => ribulose-5P (M00006)
Pentose phosphate pathway, non-oxidative phase, fructose-6P => ribose-5P (M00007)
Entner-Doudoroff pathway, glucose-6P => glyceraldehyde-3P + pyruvate (M00008)
Glycine cleavage system (M00621)
Phosphate acetyltransferase-acetate kinase pathway, acetyl-CoA => acetate (M00579)
Pyruvate oxidation, pyruvate => acetyl-CoA (M00307)
Methylcitrate cycle (M00982)
